One subsystem of Gut microbiome atlas model msp_0858, a genome-scale metabolic model of [Clostridium] sp. CAG:433 (metagenomic species pangenome msp_0858): 10 reactions.
The model file names no subsystems; reactions are grouped by the subsystem or pathway that their identifiers have in BiGG, VMH, KEGG or MetaCyc, so a group may be only a fragment of its pathway.

- 2-Oxoglutarate + L-Tyrosine <=> L-Glutamate + p-hydroxyphenylpyruvate in the cytosol. L-Tyrosine:2-oxoglutarate aminotransferase (EC 2.6.1.1, 2.6.1.1, 2.6.1.9, 2.6.1.5, 2.6.1.57, 2.6.1.9), no gene assigned.
- S-Adenosyl-L-methionine + 3-Hexaprenyl-4,5-dihydroxybenzoate => S-Adenosyl-homocysteine + H+ + 3-Hexaprenyl-4-hydroxy-5-methoxybenzoate in the cytosol. S-adenosyl-L-methionine:3-hexaprenyl-4,5-dihydroxylate (EC 2.1.1.114), no gene assigned.
- S-Adenosyl-L-methionine + 3-Demethylubiquinone-9 <=> S-Adenosyl-homocysteine + Ubiquinone-9 in the cytosol. S-adenosyl-L-methionine:2-nonaprenyl-3-methyl-5-hydroxy-6-methoxy- (EC 2.1.1.64), no gene assigned.
- S-Adenosyl-L-methionine + 2-Hexaprenyl-3-methyl-5-hydroxy-6-methoxy-1,4-benzoquinone <=> S-Adenosyl-homocysteine + H+ + Ubiquinone-6 in the cytosol. 2-hexaprenyl-3-methyl-5-hydroxy-6-methoxy-1,4-benzoquinone methyltransferase, mitochondrial (EC 2.1.1.114), no gene assigned.
- S-Adenosyl-L-methionine + 3-Polyprenyl-4,5-dihydroxybenzoate <=> S-Adenosyl-homocysteine + 3-Polyprenyl-4-hydroxy-5-methoxybenzoate in the cytosol. S-adenosyl-L-methionine:3-Polyprenyl-4,5-dihydroxylate5-O-methyltransferase (EC 2.1.1.114), no gene assigned.
- S-Adenosyl-L-methionine + 2-Octaprenyl-6-methoxy-1,4-benzoquinone => S-Adenosyl-homocysteine + H+ + 2-Octaprenyl-3-methyl-6-methoxy-1,4-benzoquinone in the cytosol. rxn03397 (EC 2.1.1.-), no gene assigned.
- S-Adenosyl-L-methionine + Demethylphylloquinone => S-Adenosyl-homocysteine + H+ + Vitamin K1 in the cytosol. rxn04674 (EC 2.1.1.-), no gene assigned.
- H+ + Succinylbenzoyl-CoA => H2O + 1,4-Dihydroxy-2-naphthoyl-CoA in the cytosol. rxn05024 (EC 4.1.3.36), no gene assigned.
- S-Adenosyl-L-methionine + H+ + 2dmmq7 => S-Adenosyl-homocysteine + mql7 in the cytosol. s-adenosylmethione:2-demethylmenaquinol methyltransferase (EC 2.1.1.-), no gene assigned.
- 2-Oxoglutarate + H+ + Isochorismate => CO2 + 2-Succinyl-5-enolpyruvyl-6-hydroxy-3-cyclohexene-1-carboxylate in the cytosol. 2-succinyl-5-enolpyruvyl-6-hydroxy-3-cyclohexene-1-carboxylate (EC 2.2.1.9), no gene assigned.

Subsystem: Ubiquinone and other terpenoid-quinone biosynthesis